One subsystem of SRR9274769.asm1 (Gibbons-Lab/2021_microbiome_course_data), a genome-scale metabolic model of an organism or community that the file does not name: 25 reactions and 27 genes.
The model file names no subsystems; reactions are grouped by the subsystem or pathway that their identifiers have in BiGG, VMH, KEGG or MetaCyc, so a group may be only a fragment of its pathway.

- Ethanol + NADP+ ⇌ Acetaldehyde + H+ + NADPH in the cytosol. Alcohol dehydrogenase (ethanol, NADP) (EC 1.1.1.1, 1.1.1.184, 1.1.1.2, 1.1.1.21, 1.1.1.71), encoded by k141_19_123 or k141_82_8. KEGG R00746; MetaNetX MNXR95726.
- D-Glycerate 2-phosphate ⇌ H2O + Phosphoenolpyruvate in the cytosol. Enolase (EC 4.2.1.11), encoded by k141_29_4. Rhea 10164, 10165; KEGG R00658; MetaNetX MNXR97932.
- ADP + H+ + Phosphoenolpyruvate → ATP + Pyruvate in the cytosol. Pyruvate kinase (EC 2.7.1.40), encoded by k141_47_194. Rhea 18157, 18158; KEGG R00200; MetaNetX MNXR103371.
- L-Lactate + NAD+ ⇌ H+ + NADH + Pyruvate in the cytosol. L-lactate dehydrogenase (EC 1.1.1.27), encoded by k141_24_97. Rhea 23444, 23445; KEGG R00703; MetaNetX MNXR101040.
- CoA + NAD+ + Pyruvate → Acetyl-CoA + CO2 + NADH in the cytosol. Pyruvate dehydrogenase (EC 1.2.1.51, 1.2.4.1, 1.8.1.4, 2.3.1.12), encoded by k141_89_39. Rhea 28042, 28043; KEGG R00209; MetaNetX MNXR102425.
- ATP + H2O + Pyruvate → AMP + 2 H+ + Phosphoenolpyruvate + Phosphate in the cytosol. Phosphoenolpyruvate synthase (EC 2.7.9.2), encoded by k141_46_16. Rhea 11364, 11365; KEGG R00199; MetaNetX MNXR103140.
- D-Fructose 1,6-bisphosphate ⇌ Dihydroxyacetone phosphate + Glyceraldehyde 3-phosphate in the cytosol. Fructose-bisphosphate aldolase (EC 4.1.2.13), encoded by k141_93_55. Rhea 14729, 14730; KEGG R01068; MetaNetX MNXR99459.
- Dihydroxyacetone phosphate ⇌ Glyceraldehyde 3-phosphate in the cytosol. Triose-phosphate isomerase (EC 5.3.1.1), encoded by k141_81_13 or k141_81_14. Rhea 18585, 18586; KEGG R01015; MetaNetX MNXR104918.
- Glyceraldehyde 3-phosphate + NAD+ + Phosphate ⇌ 3-Phospho-D-glyceroyl phosphate + H+ + NADH in the cytosol. Glyceraldehyde-3-phosphate dehydrogenase (EC 1.2.1.12, 1.2.1.59), encoded by k141_24_134. Rhea 10300, 10301; KEGG R01061; MetaNetX MNXR100040.
- 3-Phospho-D-glyceroyl phosphate + H+ + NADPH → Glyceraldehyde 3-phosphate + NADP+ + Phosphate in the cytosol. Glyceraldehyde-3-phosphate dehydrogenase (NAD(P)+) (phosphorylating) (EC 1.2.1.13, 1.2.1.59), encoded by k141_24_134. Rhea 10296, 10297; KEGG R01063; MetaNetX MNXR100041.
- 3-Phospho-D-glycerate + ATP ⇌ 3-Phospho-D-glyceroyl phosphate + ADP in the cytosol. Phosphoglycerate kinase (EC 2.7.2.3), encoded by k141_81_13. Rhea 14801, 14802; KEGG R01512; MetaNetX MNXR102538.
- D-Fructose 1,6-bisphosphate + H2O → D-Fructose 6-phosphate + Phosphate in the cytosol. Fructose-bisphosphatase (EC 3.1.3.11), encoded by k141_19_158 or k141_24_223. Rhea 11064, 11065; MetaNetX MNXR99465.
- Beta D glucose 6 phosphate ⇌ D-Fructose 6-phosphate in the cytosol. Glucose 6 phosphate isomerase (EC 5.3.1.9), encoded by k141_26_157. KEGG R03321; MetaNetX MNXR99910.
- D-Glucose 6-phosphate ⇌ D-Fructose 6-phosphate in the cytosol. Glucose-6-phosphate isomerase (EC 5.3.1.9), encoded by k141_26_157. MetaNetX MNXR102535.
- Alpha-D-glucose 6 phosphate ⇌ D-Fructose 6-phosphate in the cytosol. Glucose-6-phosphateisomerase,glycosome, encoded by k141_26_157.
- D-Glucose 1-phosphate + H2O → D-Glucose + Phosphate in the cytosol. Glucose-1-phosphatase (EC 3.1.3.10), encoded by k141_24_223 or k141_89_76. Rhea 19933, 19934; KEGG R00304; MetaNetX MNXR99844.
- ATP + D-Glucose → ADP + D-Glucose 6-phosphate + H+ in the cytosol. Hexokinase (D-glucose:ATP) (EC 2.7.1.1, 2.7.1.2), encoded by k141_24_118 or k141_26_74 or k141_34_42 or k141_89_26. Rhea 17825, 17826; KEGG R00299; MetaNetX MNXR100612.
- D-Glucose 6-phosphate + H2O → D-Glucose + Phosphate in the cytosol. Glucose-6-phosphate phosphatase (EC 3.1.3.58, 3.1.3.9), encoded by k141_19_62 or k141_89_26 or k141_89_76. Rhea 16689, 16690; KEGG R00303; MetaNetX MNXR99912.
- D-Glucose 1-phosphate + H2O → D-Glucose + Phosphate in the periplasm. Glucose-1-phosphatase (EC 3.1.3.10), encoded by k141_68_30. Rhea 19933, 19934; KEGG R00304; MetaNetX MNXR99844.
- Dihydrolipolprotein H2S2X + NAD+ → H+ + Lipoylprotein S2X + NADH in the cytosol. Glycine-cleavage complex (EC 1.8.1.4), encoded by k141_58_19 or k141_89_39. KEGG R03815; MetaNetX MNXR100069.
- ATP + D-Glucose 1-phosphate + H+ → ADPglucose + Diphosphate in the cytosol. Glucose-1-phosphate adenylyltransferase (EC 2.7.7.27), encoded by k141_47_101. Rhea 12120, 12121; KEGG R00948; MetaNetX MNXR100243.
- ATP + Alpha D-glucose → ADP + Alpha-D-glucose 6 phosphate + H+ in the cytosol. Glucokinase/hexokinase (glc-A), encoded by k141_26_74.
- D-Glycerate 2-phosphate ⇌ 3-Phospho-D-glycerate in the cytosol. Phosphoglycerate mutase (EC 5.4.2.1, 5.4.2.11, 5.4.2.12), encoded by k141_26_9 or k141_47_120. Rhea 15901, 15902; KEGG R01518; MetaNetX MNXR102547.
- Glycogen C6H10O5 → Branching glycogen in the cytosol. 1,4-alpha-glucan branching enzyme (glycogen -> bglycogen) (EC 2.4.1.18), encoded by k141_47_205. MetaNetX MNXR100155.
- Branching glycogen → Glycogen C6H10O5 in the cytosol. Glycogen debranching enzyme (bglycogen -> glycogen) (EC 2.4.1.18), encoded by k141_47_189. MetaNetX MNXR100155.

Genes: k141_19_123, k141_82_8, k141_29_4, k141_93_55, k141_19_158, k141_24_223, k141_89_76, k141_68_30, k141_26_157, k141_19_62, k141_89_26, k141_24_134, k141_58_19, k141_89_39, k141_47_205, k141_47_189, k141_47_101, k141_26_74, k141_24_118, k141_34_42, k141_24_97, k141_81_13, k141_26_9, k141_47_120, k141_46_16, k141_47_194, k141_81_14

Subsystem: Glycolysis / Gluconeogenesis